Generated by homology with MetaCyc database (JunGeng/Microbiota-D3): chorismate biosynthesis from 3-dehydroquinate
Organism: Oribacterium sinus F0268
4 reactions and 4 genes.

1. 3-dehydroquinate dehydratase, EC 4.2.1.10
   3-dehydroquinate <=> 3-dehydroshikimate + H2O  (system)
   Genes: WP_040649479.1
   Rhea 21099; KEGG R03084

2. shikimate dehydrogenase, EC 1.1.1.282
   NAD(P)+ + shikimate => 3-dehydroshikimate + NADH-P-OR-NOP + H+  (system)
   Genes: WP_040648952.1
   Rhea 17744; KEGG R06847

3. 5-enolpyruvoylshikimate-3-phosphate synthase;3-phosphoshikimate 1-carboxyvinyltransferase, EC 2.5.1.19
   phosphoenolpyruvate + shikimate 3-phosphate <=> 5-enolpyruvoyl-shikimate 3-phosphate + phosphate  (system)
   Genes: WP_007155909.1
   Rhea 21259; KEGG R03460

4. chorismate synthase, EC 4.2.3.5
   5-enolpyruvoyl-shikimate 3-phosphate => chorismate + phosphate  (system)
   Genes: WP_007158108.1
   Rhea 21021; KEGG R01714